PJ (cumbof/muODE): THIAZOLE-SYN-GS1
Organism: an organism or community that the file does not name
3 reactions and 2 genes.

1. 1-Deoxy-D-xylulose-5-phosphate pyruvate-lyase (carboxylating) (rxn03909_c0), EC 2.2.1.7
   H+ + Pyruvate + Glyceraldehyde3-phosphate → CO2 + 1-deoxy-D-xylulose5-phosphate  (cytosol)
   Genes: CP102285_1_116
   KEGG R05636; MetaNetX MNXR97831

2. RXN-9787 (rxn25837_c0), EC 2.8.1.7
   L-Cysteine + a [ThiI sulfur-carrier protein]-L-cysteine → L-Alanine + a ThiI persulfide  (cytosol)
   Genes: CP102285_1_3667

3. RXN-9788 (rxn25838_c0), EC 2.8.1.7
   2 Reducedferredoxin + a ThiI persulfide + Adenylated-ThiS-Proteins → AMP + 2 Oxidizedferredoxin + a [ThiI sulfur-carrier protein]-L-cysteine + C-terminal Gly-NH-CH(2)-C(O)SH residue  (cytosol)
   Genes: CP102285_1_3667